One subsystem of L_acidophilus_NCFM (cumbof/muODE), a genome-scale metabolic model of an organism or community that the file does not name: 8 reactions and 9 genes.

1. hydrogen-carbonate:L-glutamine amido-ligase (ADP-forming, carbamate-phosphorylating), EC 6.3.5.5
   H2O + 2 ATP + L-Glutamine + H2CO3 => Phosphate + 2 H+ + 2 ADP + Carbamoylphosphate + L-Glutamate  (cytosol)
   Genes: (NC_006814_3_1088 or NC_006814_3_1302) and (NC_006814_3_1089 or NC_006814_3_1303)
   KEGG R00575; MetaNetX MNXR96485

2. Carbamoyl-phosphate:L-aspartate carbamoyltransferase, EC 2.1.3.2
   Carbamoylphosphate + L-Aspartate <=> Phosphate + H+ + N-Carbamoyl-L-aspartate  (cytosol)
   Genes: NC_006814_3_1305
   KEGG R01397; MetaNetX MNXR96080

3. (S)-Dihydroorotate amidohydrolase, EC 3.5.2.3
   H2O + S-Dihydroorotate <=> H+ + N-Carbamoyl-L-aspartate  (cytosol)
   Genes: NC_006814_3_1304
   KEGG R01993; MetaNetX MNXR97428

4. (S)-dihydroorotate:NAD+ oxidoreductase, EC 1.3.1.14
   NAD + S-Dihydroorotate => H+ + NADH + Orotate  (cytosol)
   Genes: NC_006814_3_1307
   KEGG R01869; MetaNetX MNXR97424

5. Orotidine-5'-phosphate:diphosphate phospho-alpha-D-ribosyl-transferase, EC 2.4.2.10
   PRPP + Orotate => PPi + H+ + Orotidylic acid  (cytosol)
   Genes: NC_006814_3_1309
   KEGG R01870; MetaNetX MNXR102231

6. orotidine-5'-phosphate carboxy-lyase (UMP-forming), EC 4.1.1.23
   H+ + Orotidylic acid => CO2 + UMP  (cytosol)
   Genes: NC_006814_3_1308
   KEGG R00965; MetaNetX MNXR102190

7. rxn07456, EC 6.3.5.5
   2 ATP + NH3 + H2CO3 => Phosphate + 2 H+ + 2 ADP + Carbamoylphosphate  (cytosol)
   Genes: (NC_006814_3_1088 or NC_006814_3_1302) and (NC_006814_3_1089 or NC_006814_3_1303)
   KEGG R07641; MetaNetX MNXR96486

8. 5-fluorouridine monophosphate:diphosphate phospho-alpha-D-ribosyl-transferase, EC 2.4.2.10
   PRPP + 5-FU => PPi + 5-Fluorouridine monophosphate  (cytosol)
   Genes: NC_006814_3_1309
   KEGG R08231; MetaNetX MNXR95071

Subsystem: UMP biosynthesis III